One subsystem of AGORA2 Enterococcus faecalis B5035, a genome-scale metabolic model of Enterococcus faecalis B5035, version 2.01: 10 reactions and 12 genes.

1. 1,4-beta-D-Glucan glucohydrolase, EC 3.2.1.21
   cellobiose + H2O → 2 D-glucose  (cytosol)
   Genes: UE3_RS11065 or UE3_RS08145 or UE3_RS09290 or UE3_RS09315

2. beta-glucosidase (methyl-alpha-D-glucoside), EC 3.2.1.21
   H2O + alpha-Methyl-D-glucoside ⇌ D-glucose + methanol  (cytosol)
   Genes: UE3_RS09290 or UE3_RS09315 or UE3_RS11065 or UE3_RS08145

3. beta-glucosidase, EC 3.2.1.21
   H2O + beta-Methylglucoside ⇌ D-glucose + methanol  (cytosol)
   Genes: UE3_RS11065 or UE3_RS08145 or UE3_RS09315 or UE3_RS09290

4. Maltose phosphorylase, EC 2.4.1.8
   Maltose + phosphate ⇌ beta D-Glucose 1-phosphate + D-glucose  (cytosol)
   Genes: unknown gene and UE3_RS07840

5. alpha,alpha-Trehalose:orthophosphate beta-D-glucosyltransferase, EC 2.4.1.64
   phosphate + Trehalose ⇌ beta D-Glucose 1-phosphate + D-glucose  (cytosol)
   Genes: UE3_RS07840 and unknown gene

6. beta-fructofuranosidase, EC 3.2.1.26
   H2O + Sucrose 6-phosphate → D-Fructose + D-Glucose 6-phosphate  (cytosol)

7. trehalose 6-phosphate:phosphate b-D-glucosyltransferase, EC 2.4.1.216
   phosphate + alpha,alpha-Trehalose 6-phosphate ⇌ D-Glucose 1-phosphate + D-Glucose 6-phosphate  (cytosol)
   Genes: UE3_RS18425

8. Alpha-Glucosidase, EC 3.2.1.20
   H2O + Maltose → 2 D-glucose  (cytosol)
   Genes: UE3_RS09840 or UE3_RS12085

9. maltose-6-phosphate hydrolase, EC 3.2.1.122
   H2O + Maltose 6-phosphate → D-Glucose 6-phosphate + D-glucose  (cytosol)

10. maltose O-acetyltransferase, EC 2.3.1.79
   Acetyl-CoA + Maltose ⇌ Acetyl-maltose + CoA  (cytosol)
   Genes: UE3_RS05150 or UE3_RS08450 or UE3_RS17480 or UE3_RS17210

Genes: UE3_RS11065, UE3_RS08145, UE3_RS09290, UE3_RS09315, UE3_RS09840, UE3_RS12085, UE3_RS05150, UE3_RS08450, UE3_RS17480, UE3_RS17210, UE3_RS07840, UE3_RS18425

Subsystem: Starch and sucrose metabolism